One subsystem of Enterobacter-Hormaechei (paromita98/RECONSTRUCTION-OF-GENOME-SCALE-METABOLIC-MODEL), a genome-scale metabolic model of Enterobacter hormaechei: 5 reactions and 2 genes.

- (3Z)-Dodecenoyl-CoA <=> H+ + (2E)-Dodecenoyl-CoA in the cytosol. 3-cis-Dodecenoyl-CoA delta3-cis-delta2-trans-isomerase (EC 5.3.3.8), encoded by NZ_CP035385_1_3338516_3336381 or NZ_CP035385_1_4609742_4611928.
- cis,cis-3,6-Dodecadienoyl-CoA <=> trans,cis-Lauro-2,6-dienoyl-CoA in the cytosol. cis,cis-3,6-Dodecadienoyl-CoA delta3-cis-delta2-trans-isomerase (EC 5.3.3.8), encoded by NZ_CP035385_1_3338516_3336381 or NZ_CP035385_1_4609742_4611928.
- Hexadecenoyl-CoA => H+ + (2E)-Hexadecenoyl-CoA in the cytosol. hexadecenoyl-coa cis-trans isomerization (EC 5.3.3.8), encoded by NZ_CP035385_1_3338516_3336381 or NZ_CP035385_1_4609742_4611928.
- Octadecenoyl-CoA => (2E)-Octadecenoyl-CoA in the cytosol. Octadecenoyl-coa cis-trans isomerization (EC 5.3.3.8), encoded by NZ_CP035385_1_3338516_3336381 or NZ_CP035385_1_4609742_4611928.
- Tetradecenoyl-CoA => H+ + (2E)-Tetradecenoyl-CoA in the cytosol. tetradecenoyl-coa cis-trans isomerization (EC 5.3.3.8), encoded by NZ_CP035385_1_3338516_3336381 or NZ_CP035385_1_4609742_4611928.

Subsystem: fatty acid beta-oxidation III (unsaturated, odd number)